modelPP_Hemoglobin (edkerk/pcSecYeastSpecies): Reactions with no subsystem (part 105 of 115)
Organism: Komagataella phaffii GS115
18080 reactions and 849 genes.

17158. r_PAS_chr2-2_0453_peptide_translation
   958 H2O + 479 ATP + 479 GTP + 9 L-Tyrosyl-tRNA(Tyr) + 14 L-Alanyl-tRNA(Ala) + 18 L-Arginyl-tRNA(Arg) + 10 L-Asparaginyl-tRNA(Asn) + 10 L-Glutaminyl-tRNA(Gln) + 12 Glycyl-tRNA(Gly) + 7 L-Histidyl-tRNA(His) + 12 L-Isoleucyl-tRNA(Ile) + 23 L-Leucyl-tRNA(Leu) + 20 L-Lysine-tRNA (Lys) + 7 L-Methionyl-tRNA (Met) + 9 L-Phenylalanyl-tRNA(Phe) + 3 L-Prolyl-tRNA(Pro) + 20 L-Seryl-tRNA(Ser) + 16 L-Threonyl-tRNA(Thr) + L-Tryptophanyl-tRNA(Trp) + 13 L-Valyl-tRNA(Val) + 14 L-Aspartyl-tRNA(Asp) + 21 L-Glutamyl-tRNA(Glu) => 958 H+ + 958 Phosphate + 479 ADP + 479 GDP + 9 tRNA(Tyr) + 14 tRNA(Ala) + 18 tRNA(Arg) + 10 tRNA(Asn) + 10 tRNA(Gln) + 12 tRNA(Gly) + 7 tRNA(His) + 12 tRNA(Ile) + 23 tRNA(Leu) + 20 tRNA(Lys) + 7 tRNA(Met) + 9 tRNA(Phe) + 3 tRNA(Pro) + 20 tRNA(Ser) + 16 tRNA(Thr) + tRNA(Trp) + 13 tRNA(Val) + 14 tRNA(Asp) + 21 tRNA (Glu) + PAS_chr2-2_0453_peptide  (cytoplasm)

17159. r_PAS_chr2-2_0475_peptide_translation
   2482 H2O + 1241 ATP + 1241 GTP + 24 L-Tyrosyl-tRNA(Tyr) + 28 L-Alanyl-tRNA(Ala) + 41 L-Arginyl-tRNA(Arg) + 32 L-Asparaginyl-tRNA(Asn) + 3 L-Cysteinyl-tRNA(Cys) + 24 L-Glutaminyl-tRNA(Gln) + 26 Glycyl-tRNA(Gly) + 15 L-Histidyl-tRNA(His) + 43 L-Isoleucyl-tRNA(Ile) + 72 L-Leucyl-tRNA(Leu) + 25 L-Lysine-tRNA (Lys) + 13 L-Methionyl-tRNA (Met) + 22 L-Phenylalanyl-tRNA(Phe) + 31 L-Prolyl-tRNA(Pro) + 49 L-Seryl-tRNA(Ser) + 38 L-Threonyl-tRNA(Thr) + 3 L-Tryptophanyl-tRNA(Trp) + 47 L-Valyl-tRNA(Val) + 36 L-Aspartyl-tRNA(Asp) + 48 L-Glutamyl-tRNA(Glu) => 2482 H+ + 2482 Phosphate + 1241 ADP + 1241 GDP + 24 tRNA(Tyr) + 28 tRNA(Ala) + 41 tRNA(Arg) + 32 tRNA(Asn) + 3 tRNA(Cys) + 24 tRNA(Gln) + 26 tRNA(Gly) + 15 tRNA(His) + 43 tRNA(Ile) + 72 tRNA(Leu) + 25 tRNA(Lys) + 13 tRNA(Met) + 22 tRNA(Phe) + 31 tRNA(Pro) + 49 tRNA(Ser) + 38 tRNA(Thr) + 3 tRNA(Trp) + 47 tRNA(Val) + 36 tRNA(Asp) + 48 tRNA (Glu) + PAS_chr2-2_0475_peptide  (cytoplasm)

17160. r_PAS_chr3_0122_peptide_translation
   654 H2O + 327 ATP + 327 GTP + 5 L-Tyrosyl-tRNA(Tyr) + 11 L-Alanyl-tRNA(Ala) + 3 L-Arginyl-tRNA(Arg) + 8 L-Asparaginyl-tRNA(Asn) + 3 L-Cysteinyl-tRNA(Cys) + 12 L-Glutaminyl-tRNA(Gln) + 8 Glycyl-tRNA(Gly) + 2 L-Histidyl-tRNA(His) + 13 L-Isoleucyl-tRNA(Ile) + 20 L-Leucyl-tRNA(Leu) + 8 L-Lysine-tRNA (Lys) + 3 L-Methionyl-tRNA (Met) + 10 L-Phenylalanyl-tRNA(Phe) + 4 L-Prolyl-tRNA(Pro) + 7 L-Seryl-tRNA(Ser) + 9 L-Threonyl-tRNA(Thr) + 2 L-Tryptophanyl-tRNA(Trp) + 15 L-Valyl-tRNA(Val) + 10 L-Aspartyl-tRNA(Asp) + 10 L-Glutamyl-tRNA(Glu) => 654 H+ + 654 Phosphate + 327 ADP + 327 GDP + 5 tRNA(Tyr) + 11 tRNA(Ala) + 3 tRNA(Arg) + 8 tRNA(Asn) + 3 tRNA(Cys) + 12 tRNA(Gln) + 8 tRNA(Gly) + 2 tRNA(His) + 13 tRNA(Ile) + 20 tRNA(Leu) + 8 tRNA(Lys) + 3 tRNA(Met) + 10 tRNA(Phe) + 4 tRNA(Pro) + 7 tRNA(Ser) + 9 tRNA(Thr) + 2 tRNA(Trp) + 15 tRNA(Val) + 10 tRNA(Asp) + 10 tRNA (Glu) + PAS_chr3_0122_peptide  (cytoplasm)

17161. r_PAS_chr3_0143_peptide_translation
   822 H2O + 411 ATP + 411 GTP + 5 L-Tyrosyl-tRNA(Tyr) + 12 L-Alanyl-tRNA(Ala) + 11 L-Arginyl-tRNA(Arg) + 12 L-Asparaginyl-tRNA(Asn) + 4 L-Cysteinyl-tRNA(Cys) + 12 L-Glutaminyl-tRNA(Gln) + 15 Glycyl-tRNA(Gly) + 2 L-Histidyl-tRNA(His) + 11 L-Isoleucyl-tRNA(Ile) + 17 L-Leucyl-tRNA(Leu) + 13 L-Lysine-tRNA (Lys) + 5 L-Methionyl-tRNA (Met) + 10 L-Phenylalanyl-tRNA(Phe) + 3 L-Prolyl-tRNA(Pro) + 17 L-Seryl-tRNA(Ser) + 14 L-Threonyl-tRNA(Thr) + 2 L-Tryptophanyl-tRNA(Trp) + 13 L-Valyl-tRNA(Val) + 14 L-Aspartyl-tRNA(Asp) + 13 L-Glutamyl-tRNA(Glu) => 822 H+ + 822 Phosphate + 411 ADP + 411 GDP + 5 tRNA(Tyr) + 12 tRNA(Ala) + 11 tRNA(Arg) + 12 tRNA(Asn) + 4 tRNA(Cys) + 12 tRNA(Gln) + 15 tRNA(Gly) + 2 tRNA(His) + 11 tRNA(Ile) + 17 tRNA(Leu) + 13 tRNA(Lys) + 5 tRNA(Met) + 10 tRNA(Phe) + 3 tRNA(Pro) + 17 tRNA(Ser) + 14 tRNA(Thr) + 2 tRNA(Trp) + 13 tRNA(Val) + 14 tRNA(Asp) + 13 tRNA (Glu) + PAS_chr3_0143_peptide  (cytoplasm)

17162. r_PAS_chr3_0197_peptide_translation
   1258 H2O + 629 ATP + 629 GTP + 6 L-Tyrosyl-tRNA(Tyr) + 22 L-Alanyl-tRNA(Ala) + 12 L-Arginyl-tRNA(Arg) + 18 L-Asparaginyl-tRNA(Asn) + 12 L-Glutaminyl-tRNA(Gln) + 24 Glycyl-tRNA(Gly) + 3 L-Histidyl-tRNA(His) + 18 L-Isoleucyl-tRNA(Ile) + 41 L-Leucyl-tRNA(Leu) + 21 L-Lysine-tRNA (Lys) + 6 L-Methionyl-tRNA (Met) + 20 L-Phenylalanyl-tRNA(Phe) + 13 L-Prolyl-tRNA(Pro) + 27 L-Seryl-tRNA(Ser) + 19 L-Threonyl-tRNA(Thr) + 14 L-Valyl-tRNA(Val) + 15 L-Aspartyl-tRNA(Asp) + 23 L-Glutamyl-tRNA(Glu) => 1258 H+ + 1258 Phosphate + 629 ADP + 629 GDP + 6 tRNA(Tyr) + 22 tRNA(Ala) + 12 tRNA(Arg) + 18 tRNA(Asn) + 12 tRNA(Gln) + 24 tRNA(Gly) + 3 tRNA(His) + 18 tRNA(Ile) + 41 tRNA(Leu) + 21 tRNA(Lys) + 6 tRNA(Met) + 20 tRNA(Phe) + 13 tRNA(Pro) + 27 tRNA(Ser) + 19 tRNA(Thr) + 14 tRNA(Val) + 15 tRNA(Asp) + 23 tRNA (Glu) + PAS_chr3_0197_peptide  (cytoplasm)

17163. r_PAS_chr3_0280_peptide_translation
   1342 H2O + 671 ATP + 671 GTP + 18 L-Tyrosyl-tRNA(Tyr) + 18 L-Alanyl-tRNA(Ala) + 12 L-Arginyl-tRNA(Arg) + 27 L-Asparaginyl-tRNA(Asn) + L-Cysteinyl-tRNA(Cys) + 14 L-Glutaminyl-tRNA(Gln) + 16 Glycyl-tRNA(Gly) + 6 L-Histidyl-tRNA(His) + 25 L-Isoleucyl-tRNA(Ile) + 44 L-Leucyl-tRNA(Leu) + 23 L-Lysine-tRNA (Lys) + 4 L-Methionyl-tRNA (Met) + 14 L-Phenylalanyl-tRNA(Phe) + 8 L-Prolyl-tRNA(Pro) + 31 L-Seryl-tRNA(Ser) + 16 L-Threonyl-tRNA(Thr) + 13 L-Valyl-tRNA(Val) + 25 L-Aspartyl-tRNA(Asp) + 20 L-Glutamyl-tRNA(Glu) => 1342 H+ + 1342 Phosphate + 671 ADP + 671 GDP + 18 tRNA(Tyr) + 18 tRNA(Ala) + 12 tRNA(Arg) + 27 tRNA(Asn) + tRNA(Cys) + 14 tRNA(Gln) + 16 tRNA(Gly) + 6 tRNA(His) + 25 tRNA(Ile) + 44 tRNA(Leu) + 23 tRNA(Lys) + 4 tRNA(Met) + 14 tRNA(Phe) + 8 tRNA(Pro) + 31 tRNA(Ser) + 16 tRNA(Thr) + 13 tRNA(Val) + 25 tRNA(Asp) + 20 tRNA (Glu) + PAS_chr3_0280_peptide  (cytoplasm)

17164. r_PAS_chr3_0338_peptide_translation
   826 H2O + 413 ATP + 413 GTP + 8 L-Tyrosyl-tRNA(Tyr) + 12 L-Alanyl-tRNA(Ala) + 6 L-Arginyl-tRNA(Arg) + 15 L-Asparaginyl-tRNA(Asn) + 6 L-Cysteinyl-tRNA(Cys) + 13 L-Glutaminyl-tRNA(Gln) + 7 Glycyl-tRNA(Gly) + 5 L-Histidyl-tRNA(His) + 12 L-Isoleucyl-tRNA(Ile) + 22 L-Leucyl-tRNA(Leu) + 12 L-Lysine-tRNA (Lys) + 4 L-Methionyl-tRNA (Met) + 10 L-Phenylalanyl-tRNA(Phe) + 14 L-Prolyl-tRNA(Pro) + 14 L-Seryl-tRNA(Ser) + 12 L-Threonyl-tRNA(Thr) + 2 L-Tryptophanyl-tRNA(Trp) + 7 L-Valyl-tRNA(Val) + 10 L-Aspartyl-tRNA(Asp) + 15 L-Glutamyl-tRNA(Glu) => 826 H+ + 826 Phosphate + 413 ADP + 413 GDP + 8 tRNA(Tyr) + 12 tRNA(Ala) + 6 tRNA(Arg) + 15 tRNA(Asn) + 6 tRNA(Cys) + 13 tRNA(Gln) + 7 tRNA(Gly) + 5 tRNA(His) + 12 tRNA(Ile) + 22 tRNA(Leu) + 12 tRNA(Lys) + 4 tRNA(Met) + 10 tRNA(Phe) + 14 tRNA(Pro) + 14 tRNA(Ser) + 12 tRNA(Thr) + 2 tRNA(Trp) + 7 tRNA(Val) + 10 tRNA(Asp) + 15 tRNA (Glu) + PAS_chr3_0338_peptide  (cytoplasm)

17165. r_PAS_chr3_0343_peptide_translation
   1478 H2O + 739 ATP + 739 GTP + 18 L-Tyrosyl-tRNA(Tyr) + 10 L-Alanyl-tRNA(Ala) + 14 L-Arginyl-tRNA(Arg) + 31 L-Asparaginyl-tRNA(Asn) + 4 L-Cysteinyl-tRNA(Cys) + 17 L-Glutaminyl-tRNA(Gln) + 12 Glycyl-tRNA(Gly) + 6 L-Histidyl-tRNA(His) + 37 L-Isoleucyl-tRNA(Ile) + 42 L-Leucyl-tRNA(Leu) + 22 L-Lysine-tRNA (Lys) + 5 L-Methionyl-tRNA (Met) + 20 L-Phenylalanyl-tRNA(Phe) + 18 L-Prolyl-tRNA(Pro) + 24 L-Seryl-tRNA(Ser) + 23 L-Threonyl-tRNA(Thr) + 2 L-Tryptophanyl-tRNA(Trp) + 20 L-Valyl-tRNA(Val) + 24 L-Aspartyl-tRNA(Asp) + 20 L-Glutamyl-tRNA(Glu) => 1478 H+ + 1478 Phosphate + 739 ADP + 739 GDP + 18 tRNA(Tyr) + 10 tRNA(Ala) + 14 tRNA(Arg) + 31 tRNA(Asn) + 4 tRNA(Cys) + 17 tRNA(Gln) + 12 tRNA(Gly) + 6 tRNA(His) + 37 tRNA(Ile) + 42 tRNA(Leu) + 22 tRNA(Lys) + 5 tRNA(Met) + 20 tRNA(Phe) + 18 tRNA(Pro) + 24 tRNA(Ser) + 23 tRNA(Thr) + 2 tRNA(Trp) + 20 tRNA(Val) + 24 tRNA(Asp) + 20 tRNA (Glu) + PAS_chr3_0343_peptide  (cytoplasm)

17166. r_PAS_chr3_0370_peptide_translation
   2642 H2O + 1321 ATP + 1321 GTP + 31 L-Tyrosyl-tRNA(Tyr) + 31 L-Alanyl-tRNA(Ala) + 29 L-Arginyl-tRNA(Arg) + 34 L-Asparaginyl-tRNA(Asn) + 6 L-Cysteinyl-tRNA(Cys) + 32 L-Glutaminyl-tRNA(Gln) + 33 Glycyl-tRNA(Gly) + 17 L-Histidyl-tRNA(His) + 45 L-Isoleucyl-tRNA(Ile) + 72 L-Leucyl-tRNA(Leu) + 45 L-Lysine-tRNA (Lys) + 9 L-Methionyl-tRNA (Met) + 44 L-Phenylalanyl-tRNA(Phe) + 39 L-Prolyl-tRNA(Pro) + 50 L-Seryl-tRNA(Ser) + 25 L-Threonyl-tRNA(Thr) + 6 L-Tryptophanyl-tRNA(Trp) + 30 L-Valyl-tRNA(Val) + 42 L-Aspartyl-tRNA(Asp) + 40 L-Glutamyl-tRNA(Glu) => 2642 H+ + 2642 Phosphate + 1321 ADP + 1321 GDP + 31 tRNA(Tyr) + 31 tRNA(Ala) + 29 tRNA(Arg) + 34 tRNA(Asn) + 6 tRNA(Cys) + 32 tRNA(Gln) + 33 tRNA(Gly) + 17 tRNA(His) + 45 tRNA(Ile) + 72 tRNA(Leu) + 45 tRNA(Lys) + 9 tRNA(Met) + 44 tRNA(Phe) + 39 tRNA(Pro) + 50 tRNA(Ser) + 25 tRNA(Thr) + 6 tRNA(Trp) + 30 tRNA(Val) + 42 tRNA(Asp) + 40 tRNA (Glu) + PAS_chr3_0370_peptide  (cytoplasm)

17167. r_PAS_chr3_0475_peptide_translation
   1974 H2O + 987 ATP + 987 GTP + 18 L-Tyrosyl-tRNA(Tyr) + 11 L-Alanyl-tRNA(Ala) + 19 L-Arginyl-tRNA(Arg) + 29 L-Asparaginyl-tRNA(Asn) + L-Cysteinyl-tRNA(Cys) + 16 L-Glutaminyl-tRNA(Gln) + 15 Glycyl-tRNA(Gly) + 8 L-Histidyl-tRNA(His) + 48 L-Isoleucyl-tRNA(Ile) + 67 L-Leucyl-tRNA(Leu) + 24 L-Lysine-tRNA (Lys) + 11 L-Methionyl-tRNA (Met) + 23 L-Phenylalanyl-tRNA(Phe) + 26 L-Prolyl-tRNA(Pro) + 46 L-Seryl-tRNA(Ser) + 24 L-Threonyl-tRNA(Thr) + 3 L-Tryptophanyl-tRNA(Trp) + 31 L-Valyl-tRNA(Val) + 32 L-Aspartyl-tRNA(Asp) + 41 L-Glutamyl-tRNA(Glu) => 1974 H+ + 1974 Phosphate + 987 ADP + 987 GDP + 18 tRNA(Tyr) + 11 tRNA(Ala) + 19 tRNA(Arg) + 29 tRNA(Asn) + tRNA(Cys) + 16 tRNA(Gln) + 15 tRNA(Gly) + 8 tRNA(His) + 48 tRNA(Ile) + 67 tRNA(Leu) + 24 tRNA(Lys) + 11 tRNA(Met) + 23 tRNA(Phe) + 26 tRNA(Pro) + 46 tRNA(Ser) + 24 tRNA(Thr) + 3 tRNA(Trp) + 31 tRNA(Val) + 32 tRNA(Asp) + 41 tRNA (Glu) + PAS_chr3_0475_peptide  (cytoplasm)

17168. r_PAS_chr3_0483_peptide_translation
   1882 H2O + 941 ATP + 941 GTP + 31 L-Tyrosyl-tRNA(Tyr) + 15 L-Alanyl-tRNA(Ala) + 21 L-Arginyl-tRNA(Arg) + 31 L-Asparaginyl-tRNA(Asn) + 4 L-Cysteinyl-tRNA(Cys) + 20 L-Glutaminyl-tRNA(Gln) + 33 Glycyl-tRNA(Gly) + 14 L-Histidyl-tRNA(His) + 30 L-Isoleucyl-tRNA(Ile) + 43 L-Leucyl-tRNA(Leu) + 21 L-Lysine-tRNA (Lys) + 12 L-Methionyl-tRNA (Met) + 25 L-Phenylalanyl-tRNA(Phe) + 18 L-Prolyl-tRNA(Pro) + 26 L-Seryl-tRNA(Ser) + 28 L-Threonyl-tRNA(Thr) + 15 L-Tryptophanyl-tRNA(Trp) + 23 L-Valyl-tRNA(Val) + 32 L-Aspartyl-tRNA(Asp) + 28 L-Glutamyl-tRNA(Glu) => 1882 H+ + 1882 Phosphate + 941 ADP + 941 GDP + 31 tRNA(Tyr) + 15 tRNA(Ala) + 21 tRNA(Arg) + 31 tRNA(Asn) + 4 tRNA(Cys) + 20 tRNA(Gln) + 33 tRNA(Gly) + 14 tRNA(His) + 30 tRNA(Ile) + 43 tRNA(Leu) + 21 tRNA(Lys) + 12 tRNA(Met) + 25 tRNA(Phe) + 18 tRNA(Pro) + 26 tRNA(Ser) + 28 tRNA(Thr) + 15 tRNA(Trp) + 23 tRNA(Val) + 32 tRNA(Asp) + 28 tRNA (Glu) + PAS_chr3_0483_peptide  (cytoplasm)

17169. r_PAS_chr3_0509_peptide_translation
   610 H2O + 305 ATP + 305 GTP + 5 L-Alanyl-tRNA(Ala) + 3 L-Arginyl-tRNA(Arg) + 11 L-Asparaginyl-tRNA(Asn) + 6 L-Glutaminyl-tRNA(Gln) + 11 Glycyl-tRNA(Gly) + 4 L-Histidyl-tRNA(His) + 10 L-Isoleucyl-tRNA(Ile) + 9 L-Leucyl-tRNA(Leu) + 22 L-Lysine-tRNA (Lys) + 3 L-Methionyl-tRNA (Met) + 10 L-Phenylalanyl-tRNA(Phe) + 9 L-Prolyl-tRNA(Pro) + 14 L-Seryl-tRNA(Ser) + 13 L-Threonyl-tRNA(Thr) + 9 L-Valyl-tRNA(Val) + 7 L-Aspartyl-tRNA(Asp) + 6 L-Glutamyl-tRNA(Glu) => 610 H+ + 610 Phosphate + 305 ADP + 305 GDP + 5 tRNA(Ala) + 3 tRNA(Arg) + 11 tRNA(Asn) + 6 tRNA(Gln) + 11 tRNA(Gly) + 4 tRNA(His) + 10 tRNA(Ile) + 9 tRNA(Leu) + 22 tRNA(Lys) + 3 tRNA(Met) + 10 tRNA(Phe) + 9 tRNA(Pro) + 14 tRNA(Ser) + 13 tRNA(Thr) + 9 tRNA(Val) + 7 tRNA(Asp) + 6 tRNA (Glu) + PAS_chr3_0509_peptide  (cytoplasm)

17170. r_PAS_chr3_0515_peptide_translation
   1854 H2O + 927 ATP + 927 GTP + 21 L-Tyrosyl-tRNA(Tyr) + 30 L-Alanyl-tRNA(Ala) + 26 L-Arginyl-tRNA(Arg) + 21 L-Asparaginyl-tRNA(Asn) + 17 L-Glutaminyl-tRNA(Gln) + 26 Glycyl-tRNA(Gly) + 18 L-Histidyl-tRNA(His) + 18 L-Isoleucyl-tRNA(Ile) + 36 L-Leucyl-tRNA(Leu) + 28 L-Lysine-tRNA (Lys) + 18 L-Methionyl-tRNA (Met) + 23 L-Phenylalanyl-tRNA(Phe) + 25 L-Prolyl-tRNA(Pro) + 27 L-Seryl-tRNA(Ser) + 15 L-Threonyl-tRNA(Thr) + 13 L-Tryptophanyl-tRNA(Trp) + 33 L-Valyl-tRNA(Val) + 38 L-Aspartyl-tRNA(Asp) + 30 L-Glutamyl-tRNA(Glu) => 1854 H+ + 1854 Phosphate + 927 ADP + 927 GDP + 21 tRNA(Tyr) + 30 tRNA(Ala) + 26 tRNA(Arg) + 21 tRNA(Asn) + 17 tRNA(Gln) + 26 tRNA(Gly) + 18 tRNA(His) + 18 tRNA(Ile) + 36 tRNA(Leu) + 28 tRNA(Lys) + 18 tRNA(Met) + 23 tRNA(Phe) + 25 tRNA(Pro) + 27 tRNA(Ser) + 15 tRNA(Thr) + 13 tRNA(Trp) + 33 tRNA(Val) + 38 tRNA(Asp) + 30 tRNA (Glu) + PAS_chr3_0515_peptide  (cytoplasm)

17171. r_PAS_chr3_0534_peptide_translation
   1086 H2O + 543 ATP + 543 GTP + 9 L-Tyrosyl-tRNA(Tyr) + 13 L-Alanyl-tRNA(Ala) + 16 L-Arginyl-tRNA(Arg) + 7 L-Asparaginyl-tRNA(Asn) + 4 L-Cysteinyl-tRNA(Cys) + 20 L-Glutaminyl-tRNA(Gln) + 13 Glycyl-tRNA(Gly) + 4 L-Histidyl-tRNA(His) + 17 L-Isoleucyl-tRNA(Ile) + 21 L-Leucyl-tRNA(Leu) + 23 L-Lysine-tRNA (Lys) + 8 L-Methionyl-tRNA (Met) + 7 L-Phenylalanyl-tRNA(Phe) + 29 L-Prolyl-tRNA(Pro) + 10 L-Seryl-tRNA(Ser) + 11 L-Threonyl-tRNA(Thr) + 17 L-Valyl-tRNA(Val) + 14 L-Aspartyl-tRNA(Asp) + 28 L-Glutamyl-tRNA(Glu) => 1086 H+ + 1086 Phosphate + 543 ADP + 543 GDP + 9 tRNA(Tyr) + 13 tRNA(Ala) + 16 tRNA(Arg) + 7 tRNA(Asn) + 4 tRNA(Cys) + 20 tRNA(Gln) + 13 tRNA(Gly) + 4 tRNA(His) + 17 tRNA(Ile) + 21 tRNA(Leu) + 23 tRNA(Lys) + 8 tRNA(Met) + 7 tRNA(Phe) + 29 tRNA(Pro) + 10 tRNA(Ser) + 11 tRNA(Thr) + 17 tRNA(Val) + 14 tRNA(Asp) + 28 tRNA (Glu) + PAS_chr3_0534_peptide  (cytoplasm)

17172. r_PAS_chr3_0538_peptide_translation
   4450 H2O + 2225 ATP + 2225 GTP + 37 L-Tyrosyl-tRNA(Tyr) + 69 L-Alanyl-tRNA(Ala) + 56 L-Arginyl-tRNA(Arg) + 50 L-Asparaginyl-tRNA(Asn) + 21 L-Cysteinyl-tRNA(Cys) + 36 L-Glutaminyl-tRNA(Gln) + 47 Glycyl-tRNA(Gly) + 27 L-Histidyl-tRNA(His) + 93 L-Isoleucyl-tRNA(Ile) + 144 L-Leucyl-tRNA(Leu) + 38 L-Lysine-tRNA (Lys) + 18 L-Methionyl-tRNA (Met) + 77 L-Phenylalanyl-tRNA(Phe) + 70 L-Prolyl-tRNA(Pro) + 70 L-Seryl-tRNA(Ser) + 56 L-Threonyl-tRNA(Thr) + 11 L-Tryptophanyl-tRNA(Trp) + 73 L-Valyl-tRNA(Val) + 53 L-Aspartyl-tRNA(Asp) + 66 L-Glutamyl-tRNA(Glu) => 4450 H+ + 4450 Phosphate + 2225 ADP + 2225 GDP + 37 tRNA(Tyr) + 69 tRNA(Ala) + 56 tRNA(Arg) + 50 tRNA(Asn) + 21 tRNA(Cys) + 36 tRNA(Gln) + 47 tRNA(Gly) + 27 tRNA(His) + 93 tRNA(Ile) + 144 tRNA(Leu) + 38 tRNA(Lys) + 18 tRNA(Met) + 77 tRNA(Phe) + 70 tRNA(Pro) + 70 tRNA(Ser) + 56 tRNA(Thr) + 11 tRNA(Trp) + 73 tRNA(Val) + 53 tRNA(Asp) + 66 tRNA (Glu) + PAS_chr3_0538_peptide  (cytoplasm)

17173. r_PAS_chr3_0614_peptide_translation
   3846 H2O + 1923 ATP + 1923 GTP + 41 L-Tyrosyl-tRNA(Tyr) + 71 L-Alanyl-tRNA(Ala) + 46 L-Arginyl-tRNA(Arg) + 60 L-Asparaginyl-tRNA(Asn) + 11 L-Cysteinyl-tRNA(Cys) + 60 L-Glutaminyl-tRNA(Gln) + 65 Glycyl-tRNA(Gly) + 15 L-Histidyl-tRNA(His) + 50 L-Isoleucyl-tRNA(Ile) + 104 L-Leucyl-tRNA(Leu) + 34 L-Lysine-tRNA (Lys) + 14 L-Methionyl-tRNA (Met) + 38 L-Phenylalanyl-tRNA(Phe) + 73 L-Prolyl-tRNA(Pro) + 70 L-Seryl-tRNA(Ser) + 45 L-Threonyl-tRNA(Thr) + 3 L-Tryptophanyl-tRNA(Trp) + 59 L-Valyl-tRNA(Val) + 49 L-Aspartyl-tRNA(Asp) + 53 L-Glutamyl-tRNA(Glu) => 3846 H+ + 3846 Phosphate + 1923 ADP + 1923 GDP + 41 tRNA(Tyr) + 71 tRNA(Ala) + 46 tRNA(Arg) + 60 tRNA(Asn) + 11 tRNA(Cys) + 60 tRNA(Gln) + 65 tRNA(Gly) + 15 tRNA(His) + 50 tRNA(Ile) + 104 tRNA(Leu) + 34 tRNA(Lys) + 14 tRNA(Met) + 38 tRNA(Phe) + 73 tRNA(Pro) + 70 tRNA(Ser) + 45 tRNA(Thr) + 3 tRNA(Trp) + 59 tRNA(Val) + 49 tRNA(Asp) + 53 tRNA (Glu) + PAS_chr3_0614_peptide  (cytoplasm)

17174. r_PAS_chr3_0685_peptide_translation
   846 H2O + 423 ATP + 423 GTP + 10 L-Tyrosyl-tRNA(Tyr) + 12 L-Alanyl-tRNA(Ala) + 9 L-Arginyl-tRNA(Arg) + 13 L-Asparaginyl-tRNA(Asn) + 4 L-Cysteinyl-tRNA(Cys) + 16 L-Glutaminyl-tRNA(Gln) + 14 Glycyl-tRNA(Gly) + L-Histidyl-tRNA(His) + 11 L-Isoleucyl-tRNA(Ile) + 14 L-Leucyl-tRNA(Leu) + 13 L-Lysine-tRNA (Lys) + 5 L-Methionyl-tRNA (Met) + 18 L-Phenylalanyl-tRNA(Phe) + 4 L-Prolyl-tRNA(Pro) + 15 L-Seryl-tRNA(Ser) + 10 L-Threonyl-tRNA(Thr) + L-Tryptophanyl-tRNA(Trp) + 18 L-Valyl-tRNA(Val) + 12 L-Aspartyl-tRNA(Asp) + 11 L-Glutamyl-tRNA(Glu) => 846 H+ + 846 Phosphate + 423 ADP + 423 GDP + 10 tRNA(Tyr) + 12 tRNA(Ala) + 9 tRNA(Arg) + 13 tRNA(Asn) + 4 tRNA(Cys) + 16 tRNA(Gln) + 14 tRNA(Gly) + tRNA(His) + 11 tRNA(Ile) + 14 tRNA(Leu) + 13 tRNA(Lys) + 5 tRNA(Met) + 18 tRNA(Phe) + 4 tRNA(Pro) + 15 tRNA(Ser) + 10 tRNA(Thr) + tRNA(Trp) + 18 tRNA(Val) + 12 tRNA(Asp) + 11 tRNA (Glu) + PAS_chr3_0685_peptide  (cytoplasm)

17175. r_PAS_chr3_0690_peptide_translation
   1178 H2O + 589 ATP + 589 GTP + 14 L-Tyrosyl-tRNA(Tyr) + 17 L-Alanyl-tRNA(Ala) + 10 L-Arginyl-tRNA(Arg) + 10 L-Asparaginyl-tRNA(Asn) + L-Cysteinyl-tRNA(Cys) + 23 L-Glutaminyl-tRNA(Gln) + 15 Glycyl-tRNA(Gly) + 10 L-Histidyl-tRNA(His) + 20 L-Isoleucyl-tRNA(Ile) + 41 L-Leucyl-tRNA(Leu) + 10 L-Lysine-tRNA (Lys) + 2 L-Methionyl-tRNA (Met) + 11 L-Phenylalanyl-tRNA(Phe) + 5 L-Prolyl-tRNA(Pro) + 31 L-Seryl-tRNA(Ser) + 9 L-Threonyl-tRNA(Thr) + 2 L-Tryptophanyl-tRNA(Trp) + 20 L-Valyl-tRNA(Val) + 14 L-Aspartyl-tRNA(Asp) + 29 L-Glutamyl-tRNA(Glu) => 1178 H+ + 1178 Phosphate + 589 ADP + 589 GDP + 14 tRNA(Tyr) + 17 tRNA(Ala) + 10 tRNA(Arg) + 10 tRNA(Asn) + tRNA(Cys) + 23 tRNA(Gln) + 15 tRNA(Gly) + 10 tRNA(His) + 20 tRNA(Ile) + 41 tRNA(Leu) + 10 tRNA(Lys) + 2 tRNA(Met) + 11 tRNA(Phe) + 5 tRNA(Pro) + 31 tRNA(Ser) + 9 tRNA(Thr) + 2 tRNA(Trp) + 20 tRNA(Val) + 14 tRNA(Asp) + 29 tRNA (Glu) + PAS_chr3_0690_peptide  (cytoplasm)

17176. r_PAS_chr3_0787_peptide_translation
   2322 H2O + 1161 ATP + 1161 GTP + 36 L-Tyrosyl-tRNA(Tyr) + 25 L-Alanyl-tRNA(Ala) + 34 L-Arginyl-tRNA(Arg) + 36 L-Asparaginyl-tRNA(Asn) + 8 L-Cysteinyl-tRNA(Cys) + 18 L-Glutaminyl-tRNA(Gln) + 35 Glycyl-tRNA(Gly) + 16 L-Histidyl-tRNA(His) + 37 L-Isoleucyl-tRNA(Ile) + 52 L-Leucyl-tRNA(Leu) + 34 L-Lysine-tRNA (Lys) + 11 L-Methionyl-tRNA (Met) + 38 L-Phenylalanyl-tRNA(Phe) + 31 L-Prolyl-tRNA(Pro) + 35 L-Seryl-tRNA(Ser) + 24 L-Threonyl-tRNA(Thr) + 9 L-Tryptophanyl-tRNA(Trp) + 28 L-Valyl-tRNA(Val) + 35 L-Aspartyl-tRNA(Asp) + 38 L-Glutamyl-tRNA(Glu) => 2322 H+ + 2322 Phosphate + 1161 ADP + 1161 GDP + 36 tRNA(Tyr) + 25 tRNA(Ala) + 34 tRNA(Arg) + 36 tRNA(Asn) + 8 tRNA(Cys) + 18 tRNA(Gln) + 35 tRNA(Gly) + 16 tRNA(His) + 37 tRNA(Ile) + 52 tRNA(Leu) + 34 tRNA(Lys) + 11 tRNA(Met) + 38 tRNA(Phe) + 31 tRNA(Pro) + 35 tRNA(Ser) + 24 tRNA(Thr) + 9 tRNA(Trp) + 28 tRNA(Val) + 35 tRNA(Asp) + 38 tRNA (Glu) + PAS_chr3_0787_peptide  (cytoplasm)

17177. r_PAS_chr3_0856_peptide_translation
   4122 H2O + 2061 ATP + 2061 GTP + 31 L-Tyrosyl-tRNA(Tyr) + 67 L-Alanyl-tRNA(Ala) + 28 L-Arginyl-tRNA(Arg) + 55 L-Asparaginyl-tRNA(Asn) + 9 L-Cysteinyl-tRNA(Cys) + 49 L-Glutaminyl-tRNA(Gln) + 63 Glycyl-tRNA(Gly) + 19 L-Histidyl-tRNA(His) + 64 L-Isoleucyl-tRNA(Ile) + 106 L-Leucyl-tRNA(Leu) + 81 L-Lysine-tRNA (Lys) + 11 L-Methionyl-tRNA (Met) + 56 L-Phenylalanyl-tRNA(Phe) + 53 L-Prolyl-tRNA(Pro) + 71 L-Seryl-tRNA(Ser) + 49 L-Threonyl-tRNA(Thr) + 8 L-Tryptophanyl-tRNA(Trp) + 58 L-Valyl-tRNA(Val) + 76 L-Aspartyl-tRNA(Asp) + 76 L-Glutamyl-tRNA(Glu) => 4122 H+ + 4122 Phosphate + 2061 ADP + 2061 GDP + 31 tRNA(Tyr) + 67 tRNA(Ala) + 28 tRNA(Arg) + 55 tRNA(Asn) + 9 tRNA(Cys) + 49 tRNA(Gln) + 63 tRNA(Gly) + 19 tRNA(His) + 64 tRNA(Ile) + 106 tRNA(Leu) + 81 tRNA(Lys) + 11 tRNA(Met) + 56 tRNA(Phe) + 53 tRNA(Pro) + 71 tRNA(Ser) + 49 tRNA(Thr) + 8 tRNA(Trp) + 58 tRNA(Val) + 76 tRNA(Asp) + 76 tRNA (Glu) + PAS_chr3_0856_peptide  (cytoplasm)

17178. r_PAS_chr3_0924_peptide_translation
   674 H2O + 337 ATP + 337 GTP + 6 L-Tyrosyl-tRNA(Tyr) + 9 L-Alanyl-tRNA(Ala) + 9 L-Arginyl-tRNA(Arg) + 6 L-Asparaginyl-tRNA(Asn) + 3 L-Cysteinyl-tRNA(Cys) + 6 L-Glutaminyl-tRNA(Gln) + 8 Glycyl-tRNA(Gly) + 2 L-Histidyl-tRNA(His) + 10 L-Isoleucyl-tRNA(Ile) + 17 L-Leucyl-tRNA(Leu) + 10 L-Lysine-tRNA (Lys) + 4 L-Methionyl-tRNA (Met) + 6 L-Phenylalanyl-tRNA(Phe) + 20 L-Prolyl-tRNA(Pro) + 11 L-Seryl-tRNA(Ser) + 4 L-Threonyl-tRNA(Thr) + 3 L-Tryptophanyl-tRNA(Trp) + 9 L-Valyl-tRNA(Val) + 12 L-Aspartyl-tRNA(Asp) + 13 L-Glutamyl-tRNA(Glu) => 674 H+ + 674 Phosphate + 337 ADP + 337 GDP + 6 tRNA(Tyr) + 9 tRNA(Ala) + 9 tRNA(Arg) + 6 tRNA(Asn) + 3 tRNA(Cys) + 6 tRNA(Gln) + 8 tRNA(Gly) + 2 tRNA(His) + 10 tRNA(Ile) + 17 tRNA(Leu) + 10 tRNA(Lys) + 4 tRNA(Met) + 6 tRNA(Phe) + 20 tRNA(Pro) + 11 tRNA(Ser) + 4 tRNA(Thr) + 3 tRNA(Trp) + 9 tRNA(Val) + 12 tRNA(Asp) + 13 tRNA (Glu) + PAS_chr3_0924_peptide  (cytoplasm)

17179. r_PAS_chr3_0990_peptide_translation
   2646 H2O + 1323 ATP + 1323 GTP + 10 L-Tyrosyl-tRNA(Tyr) + 28 L-Alanyl-tRNA(Ala) + 29 L-Arginyl-tRNA(Arg) + 46 L-Asparaginyl-tRNA(Asn) + L-Cysteinyl-tRNA(Cys) + 28 L-Glutaminyl-tRNA(Gln) + 20 Glycyl-tRNA(Gly) + 10 L-Histidyl-tRNA(His) + 44 L-Isoleucyl-tRNA(Ile) + 56 L-Leucyl-tRNA(Leu) + 54 L-Lysine-tRNA (Lys) + 12 L-Methionyl-tRNA (Met) + 26 L-Phenylalanyl-tRNA(Phe) + 27 L-Prolyl-tRNA(Pro) + 64 L-Seryl-tRNA(Ser) + 39 L-Threonyl-tRNA(Thr) + 4 L-Tryptophanyl-tRNA(Trp) + 44 L-Valyl-tRNA(Val) + 51 L-Aspartyl-tRNA(Asp) + 68 L-Glutamyl-tRNA(Glu) => 2646 H+ + 2646 Phosphate + 1323 ADP + 1323 GDP + 10 tRNA(Tyr) + 28 tRNA(Ala) + 29 tRNA(Arg) + 46 tRNA(Asn) + tRNA(Cys) + 28 tRNA(Gln) + 20 tRNA(Gly) + 10 tRNA(His) + 44 tRNA(Ile) + 56 tRNA(Leu) + 54 tRNA(Lys) + 12 tRNA(Met) + 26 tRNA(Phe) + 27 tRNA(Pro) + 64 tRNA(Ser) + 39 tRNA(Thr) + 4 tRNA(Trp) + 44 tRNA(Val) + 51 tRNA(Asp) + 68 tRNA (Glu) + PAS_chr3_0990_peptide  (cytoplasm)

17180. r_PAS_chr3_1014_peptide_translation
   1138 H2O + 569 ATP + 569 GTP + 7 L-Tyrosyl-tRNA(Tyr) + 19 L-Alanyl-tRNA(Ala) + 10 L-Arginyl-tRNA(Arg) + 10 L-Asparaginyl-tRNA(Asn) + 2 L-Cysteinyl-tRNA(Cys) + 11 L-Glutaminyl-tRNA(Gln) + 19 Glycyl-tRNA(Gly) + L-Histidyl-tRNA(His) + 20 L-Isoleucyl-tRNA(Ile) + 30 L-Leucyl-tRNA(Leu) + 30 L-Lysine-tRNA (Lys) + 4 L-Methionyl-tRNA (Met) + 19 L-Phenylalanyl-tRNA(Phe) + 15 L-Prolyl-tRNA(Pro) + 23 L-Seryl-tRNA(Ser) + 16 L-Threonyl-tRNA(Thr) + 4 L-Tryptophanyl-tRNA(Trp) + 21 L-Valyl-tRNA(Val) + 9 L-Aspartyl-tRNA(Asp) + 14 L-Glutamyl-tRNA(Glu) => 1138 H+ + 1138 Phosphate + 569 ADP + 569 GDP + 7 tRNA(Tyr) + 19 tRNA(Ala) + 10 tRNA(Arg) + 10 tRNA(Asn) + 2 tRNA(Cys) + 11 tRNA(Gln) + 19 tRNA(Gly) + tRNA(His) + 20 tRNA(Ile) + 30 tRNA(Leu) + 30 tRNA(Lys) + 4 tRNA(Met) + 19 tRNA(Phe) + 15 tRNA(Pro) + 23 tRNA(Ser) + 16 tRNA(Thr) + 4 tRNA(Trp) + 21 tRNA(Val) + 9 tRNA(Asp) + 14 tRNA (Glu) + PAS_chr3_1014_peptide  (cytoplasm)

17181. r_PAS_chr3_1018_peptide_translation
   2726 H2O + 1363 ATP + 1363 GTP + 48 L-Tyrosyl-tRNA(Tyr) + 65 L-Alanyl-tRNA(Ala) + 26 L-Arginyl-tRNA(Arg) + 39 L-Asparaginyl-tRNA(Asn) + 9 L-Cysteinyl-tRNA(Cys) + 30 L-Glutaminyl-tRNA(Gln) + 31 Glycyl-tRNA(Gly) + 16 L-Histidyl-tRNA(His) + 34 L-Isoleucyl-tRNA(Ile) + 90 L-Leucyl-tRNA(Leu) + 32 L-Lysine-tRNA (Lys) + 20 L-Methionyl-tRNA (Met) + 29 L-Phenylalanyl-tRNA(Phe) + 30 L-Prolyl-tRNA(Pro) + 44 L-Seryl-tRNA(Ser) + 33 L-Threonyl-tRNA(Thr) + 3 L-Tryptophanyl-tRNA(Trp) + 29 L-Valyl-tRNA(Val) + 37 L-Aspartyl-tRNA(Asp) + 36 L-Glutamyl-tRNA(Glu) => 2726 H+ + 2726 Phosphate + 1363 ADP + 1363 GDP + 48 tRNA(Tyr) + 65 tRNA(Ala) + 26 tRNA(Arg) + 39 tRNA(Asn) + 9 tRNA(Cys) + 30 tRNA(Gln) + 31 tRNA(Gly) + 16 tRNA(His) + 34 tRNA(Ile) + 90 tRNA(Leu) + 32 tRNA(Lys) + 20 tRNA(Met) + 29 tRNA(Phe) + 30 tRNA(Pro) + 44 tRNA(Ser) + 33 tRNA(Thr) + 3 tRNA(Trp) + 29 tRNA(Val) + 37 tRNA(Asp) + 36 tRNA (Glu) + PAS_chr3_1018_peptide  (cytoplasm)

17182. r_PAS_chr3_1098_peptide_translation
   766 H2O + 383 ATP + 383 GTP + 8 L-Tyrosyl-tRNA(Tyr) + 7 L-Alanyl-tRNA(Ala) + 8 L-Arginyl-tRNA(Arg) + 12 L-Asparaginyl-tRNA(Asn) + 4 L-Cysteinyl-tRNA(Cys) + 9 L-Glutaminyl-tRNA(Gln) + 11 Glycyl-tRNA(Gly) + 5 L-Histidyl-tRNA(His) + 12 L-Isoleucyl-tRNA(Ile) + 22 L-Leucyl-tRNA(Leu) + 9 L-Lysine-tRNA (Lys) + 4 L-Methionyl-tRNA (Met) + 6 L-Phenylalanyl-tRNA(Phe) + 5 L-Prolyl-tRNA(Pro) + 13 L-Seryl-tRNA(Ser) + 15 L-Threonyl-tRNA(Thr) + 2 L-Tryptophanyl-tRNA(Trp) + 14 L-Valyl-tRNA(Val) + 12 L-Aspartyl-tRNA(Asp) + 13 L-Glutamyl-tRNA(Glu) => 766 H+ + 766 Phosphate + 383 ADP + 383 GDP + 8 tRNA(Tyr) + 7 tRNA(Ala) + 8 tRNA(Arg) + 12 tRNA(Asn) + 4 tRNA(Cys) + 9 tRNA(Gln) + 11 tRNA(Gly) + 5 tRNA(His) + 12 tRNA(Ile) + 22 tRNA(Leu) + 9 tRNA(Lys) + 4 tRNA(Met) + 6 tRNA(Phe) + 5 tRNA(Pro) + 13 tRNA(Ser) + 15 tRNA(Thr) + 2 tRNA(Trp) + 14 tRNA(Val) + 12 tRNA(Asp) + 13 tRNA (Glu) + PAS_chr3_1098_peptide  (cytoplasm)

17183. r_PAS_chr3_1167_peptide_translation
   818 H2O + 409 ATP + 409 GTP + 9 L-Tyrosyl-tRNA(Tyr) + 12 L-Alanyl-tRNA(Ala) + 8 L-Arginyl-tRNA(Arg) + 11 L-Asparaginyl-tRNA(Asn) + 3 L-Cysteinyl-tRNA(Cys) + 12 L-Glutaminyl-tRNA(Gln) + 16 Glycyl-tRNA(Gly) + L-Histidyl-tRNA(His) + 16 L-Isoleucyl-tRNA(Ile) + 17 L-Leucyl-tRNA(Leu) + 13 L-Lysine-tRNA (Lys) + 5 L-Methionyl-tRNA (Met) + 8 L-Phenylalanyl-tRNA(Phe) + L-Prolyl-tRNA(Pro) + 17 L-Seryl-tRNA(Ser) + 14 L-Threonyl-tRNA(Thr) + 2 L-Tryptophanyl-tRNA(Trp) + 13 L-Valyl-tRNA(Val) + 15 L-Aspartyl-tRNA(Asp) + 11 L-Glutamyl-tRNA(Glu) => 818 H+ + 818 Phosphate + 409 ADP + 409 GDP + 9 tRNA(Tyr) + 12 tRNA(Ala) + 8 tRNA(Arg) + 11 tRNA(Asn) + 3 tRNA(Cys) + 12 tRNA(Gln) + 16 tRNA(Gly) + tRNA(His) + 16 tRNA(Ile) + 17 tRNA(Leu) + 13 tRNA(Lys) + 5 tRNA(Met) + 8 tRNA(Phe) + tRNA(Pro) + 17 tRNA(Ser) + 14 tRNA(Thr) + 2 tRNA(Trp) + 13 tRNA(Val) + 15 tRNA(Asp) + 11 tRNA (Glu) + PAS_chr3_1167_peptide  (cytoplasm)

17184. r_PAS_chr3_1229_peptide_translation
   3598 H2O + 1799 ATP + 1799 GTP + 38 L-Tyrosyl-tRNA(Tyr) + 26 L-Alanyl-tRNA(Ala) + 35 L-Arginyl-tRNA(Arg) + 69 L-Asparaginyl-tRNA(Asn) + 9 L-Cysteinyl-tRNA(Cys) + 46 L-Glutaminyl-tRNA(Gln) + 26 Glycyl-tRNA(Gly) + 22 L-Histidyl-tRNA(His) + 64 L-Isoleucyl-tRNA(Ile) + 127 L-Leucyl-tRNA(Leu) + 64 L-Lysine-tRNA (Lys) + 14 L-Methionyl-tRNA (Met) + 44 L-Phenylalanyl-tRNA(Phe) + 20 L-Prolyl-tRNA(Pro) + 70 L-Seryl-tRNA(Ser) + 44 L-Threonyl-tRNA(Thr) + 7 L-Tryptophanyl-tRNA(Trp) + 46 L-Valyl-tRNA(Val) + 71 L-Aspartyl-tRNA(Asp) + 57 L-Glutamyl-tRNA(Glu) => 3598 H+ + 3598 Phosphate + 1799 ADP + 1799 GDP + 38 tRNA(Tyr) + 26 tRNA(Ala) + 35 tRNA(Arg) + 69 tRNA(Asn) + 9 tRNA(Cys) + 46 tRNA(Gln) + 26 tRNA(Gly) + 22 tRNA(His) + 64 tRNA(Ile) + 127 tRNA(Leu) + 64 tRNA(Lys) + 14 tRNA(Met) + 44 tRNA(Phe) + 20 tRNA(Pro) + 70 tRNA(Ser) + 44 tRNA(Thr) + 7 tRNA(Trp) + 46 tRNA(Val) + 71 tRNA(Asp) + 57 tRNA (Glu) + PAS_chr3_1229_peptide  (cytoplasm)

17185. r_PAS_chr3_1259_peptide_translation
   1078 H2O + 539 ATP + 539 GTP + 8 L-Tyrosyl-tRNA(Tyr) + 17 L-Alanyl-tRNA(Ala) + 22 L-Arginyl-tRNA(Arg) + 16 L-Asparaginyl-tRNA(Asn) + 8 L-Cysteinyl-tRNA(Cys) + 9 L-Glutaminyl-tRNA(Gln) + 12 Glycyl-tRNA(Gly) + 3 L-Histidyl-tRNA(His) + 14 L-Isoleucyl-tRNA(Ile) + 29 L-Leucyl-tRNA(Leu) + 13 L-Lysine-tRNA (Lys) + 4 L-Methionyl-tRNA (Met) + 14 L-Phenylalanyl-tRNA(Phe) + 5 L-Prolyl-tRNA(Pro) + 20 L-Seryl-tRNA(Ser) + 14 L-Threonyl-tRNA(Thr) + 3 L-Tryptophanyl-tRNA(Trp) + 25 L-Valyl-tRNA(Val) + 10 L-Aspartyl-tRNA(Asp) + 23 L-Glutamyl-tRNA(Glu) => 1078 H+ + 1078 Phosphate + 539 ADP + 539 GDP + 8 tRNA(Tyr) + 17 tRNA(Ala) + 22 tRNA(Arg) + 16 tRNA(Asn) + 8 tRNA(Cys) + 9 tRNA(Gln) + 12 tRNA(Gly) + 3 tRNA(His) + 14 tRNA(Ile) + 29 tRNA(Leu) + 13 tRNA(Lys) + 4 tRNA(Met) + 14 tRNA(Phe) + 5 tRNA(Pro) + 20 tRNA(Ser) + 14 tRNA(Thr) + 3 tRNA(Trp) + 25 tRNA(Val) + 10 tRNA(Asp) + 23 tRNA (Glu) + PAS_chr3_1259_peptide  (cytoplasm)

17186. r_PAS_chr4_0078_peptide_translation
   2910 H2O + 1455 ATP + 1455 GTP + 13 L-Tyrosyl-tRNA(Tyr) + 35 L-Alanyl-tRNA(Ala) + 38 L-Arginyl-tRNA(Arg) + 43 L-Asparaginyl-tRNA(Asn) + 6 L-Cysteinyl-tRNA(Cys) + 44 L-Glutaminyl-tRNA(Gln) + 24 Glycyl-tRNA(Gly) + 21 L-Histidyl-tRNA(His) + 46 L-Isoleucyl-tRNA(Ile) + 85 L-Leucyl-tRNA(Leu) + 60 L-Lysine-tRNA (Lys) + 15 L-Methionyl-tRNA (Met) + 29 L-Phenylalanyl-tRNA(Phe) + 24 L-Prolyl-tRNA(Pro) + 72 L-Seryl-tRNA(Ser) + 41 L-Threonyl-tRNA(Thr) + 5 L-Tryptophanyl-tRNA(Trp) + 31 L-Valyl-tRNA(Val) + 48 L-Aspartyl-tRNA(Asp) + 47 L-Glutamyl-tRNA(Glu) => 2910 H+ + 2910 Phosphate + 1455 ADP + 1455 GDP + 13 tRNA(Tyr) + 35 tRNA(Ala) + 38 tRNA(Arg) + 43 tRNA(Asn) + 6 tRNA(Cys) + 44 tRNA(Gln) + 24 tRNA(Gly) + 21 tRNA(His) + 46 tRNA(Ile) + 85 tRNA(Leu) + 60 tRNA(Lys) + 15 tRNA(Met) + 29 tRNA(Phe) + 24 tRNA(Pro) + 72 tRNA(Ser) + 41 tRNA(Thr) + 5 tRNA(Trp) + 31 tRNA(Val) + 48 tRNA(Asp) + 47 tRNA (Glu) + PAS_chr4_0078_peptide  (cytoplasm)

17187. r_PAS_chr4_0088_peptide_translation
   5622 H2O + 2811 ATP + 2811 GTP + 35 L-Tyrosyl-tRNA(Tyr) + 59 L-Alanyl-tRNA(Ala) + 51 L-Arginyl-tRNA(Arg) + 76 L-Asparaginyl-tRNA(Asn) + 12 L-Cysteinyl-tRNA(Cys) + 79 L-Glutaminyl-tRNA(Gln) + 47 Glycyl-tRNA(Gly) + 22 L-Histidyl-tRNA(His) + 93 L-Isoleucyl-tRNA(Ile) + 189 L-Leucyl-tRNA(Leu) + 106 L-Lysine-tRNA (Lys) + 23 L-Methionyl-tRNA (Met) + 42 L-Phenylalanyl-tRNA(Phe) + 43 L-Prolyl-tRNA(Pro) + 123 L-Seryl-tRNA(Ser) + 69 L-Threonyl-tRNA(Thr) + 4 L-Tryptophanyl-tRNA(Trp) + 70 L-Valyl-tRNA(Val) + 90 L-Aspartyl-tRNA(Asp) + 172 L-Glutamyl-tRNA(Glu) => 5622 H+ + 5622 Phosphate + 2811 ADP + 2811 GDP + 35 tRNA(Tyr) + 59 tRNA(Ala) + 51 tRNA(Arg) + 76 tRNA(Asn) + 12 tRNA(Cys) + 79 tRNA(Gln) + 47 tRNA(Gly) + 22 tRNA(His) + 93 tRNA(Ile) + 189 tRNA(Leu) + 106 tRNA(Lys) + 23 tRNA(Met) + 42 tRNA(Phe) + 43 tRNA(Pro) + 123 tRNA(Ser) + 69 tRNA(Thr) + 4 tRNA(Trp) + 70 tRNA(Val) + 90 tRNA(Asp) + 172 tRNA (Glu) + PAS_chr4_0088_peptide  (cytoplasm)

17188. r_PAS_chr4_0103_peptide_translation
   1490 H2O + 745 ATP + 745 GTP + 19 L-Tyrosyl-tRNA(Tyr) + 27 L-Alanyl-tRNA(Ala) + 18 L-Arginyl-tRNA(Arg) + 16 L-Asparaginyl-tRNA(Asn) + L-Cysteinyl-tRNA(Cys) + 13 L-Glutaminyl-tRNA(Gln) + 19 Glycyl-tRNA(Gly) + 11 L-Histidyl-tRNA(His) + 14 L-Isoleucyl-tRNA(Ile) + 42 L-Leucyl-tRNA(Leu) + 26 L-Lysine-tRNA (Lys) + 13 L-Methionyl-tRNA (Met) + 16 L-Phenylalanyl-tRNA(Phe) + 21 L-Prolyl-tRNA(Pro) + 23 L-Seryl-tRNA(Ser) + 18 L-Threonyl-tRNA(Thr) + 5 L-Tryptophanyl-tRNA(Trp) + 27 L-Valyl-tRNA(Val) + 16 L-Aspartyl-tRNA(Asp) + 27 L-Glutamyl-tRNA(Glu) => 1490 H+ + 1490 Phosphate + 745 ADP + 745 GDP + 19 tRNA(Tyr) + 27 tRNA(Ala) + 18 tRNA(Arg) + 16 tRNA(Asn) + tRNA(Cys) + 13 tRNA(Gln) + 19 tRNA(Gly) + 11 tRNA(His) + 14 tRNA(Ile) + 42 tRNA(Leu) + 26 tRNA(Lys) + 13 tRNA(Met) + 16 tRNA(Phe) + 21 tRNA(Pro) + 23 tRNA(Ser) + 18 tRNA(Thr) + 5 tRNA(Trp) + 27 tRNA(Val) + 16 tRNA(Asp) + 27 tRNA (Glu) + PAS_chr4_0103_peptide  (cytoplasm)

17189. r_PAS_chr4_0156_peptide_translation
   2118 H2O + 1059 ATP + 1059 GTP + 15 L-Tyrosyl-tRNA(Tyr) + 29 L-Alanyl-tRNA(Ala) + 28 L-Arginyl-tRNA(Arg) + 33 L-Asparaginyl-tRNA(Asn) + 9 L-Cysteinyl-tRNA(Cys) + 24 L-Glutaminyl-tRNA(Gln) + 19 Glycyl-tRNA(Gly) + 11 L-Histidyl-tRNA(His) + 40 L-Isoleucyl-tRNA(Ile) + 65 L-Leucyl-tRNA(Leu) + 17 L-Lysine-tRNA (Lys) + 14 L-Methionyl-tRNA (Met) + 25 L-Phenylalanyl-tRNA(Phe) + 19 L-Prolyl-tRNA(Pro) + 55 L-Seryl-tRNA(Ser) + 29 L-Threonyl-tRNA(Thr) + 9 L-Tryptophanyl-tRNA(Trp) + 36 L-Valyl-tRNA(Val) + 28 L-Aspartyl-tRNA(Asp) + 24 L-Glutamyl-tRNA(Glu) => 2118 H+ + 2118 Phosphate + 1059 ADP + 1059 GDP + 15 tRNA(Tyr) + 29 tRNA(Ala) + 28 tRNA(Arg) + 33 tRNA(Asn) + 9 tRNA(Cys) + 24 tRNA(Gln) + 19 tRNA(Gly) + 11 tRNA(His) + 40 tRNA(Ile) + 65 tRNA(Leu) + 17 tRNA(Lys) + 14 tRNA(Met) + 25 tRNA(Phe) + 19 tRNA(Pro) + 55 tRNA(Ser) + 29 tRNA(Thr) + 9 tRNA(Trp) + 36 tRNA(Val) + 28 tRNA(Asp) + 24 tRNA (Glu) + PAS_chr4_0156_peptide  (cytoplasm)

17190. r_PAS_chr4_0225_peptide_translation
   3634 H2O + 1817 ATP + 1817 GTP + 25 L-Tyrosyl-tRNA(Tyr) + 65 L-Alanyl-tRNA(Ala) + 33 L-Arginyl-tRNA(Arg) + 49 L-Asparaginyl-tRNA(Asn) + 11 L-Cysteinyl-tRNA(Cys) + 25 L-Glutaminyl-tRNA(Gln) + 34 Glycyl-tRNA(Gly) + 17 L-Histidyl-tRNA(His) + 61 L-Isoleucyl-tRNA(Ile) + 96 L-Leucyl-tRNA(Leu) + 57 L-Lysine-tRNA (Lys) + 17 L-Methionyl-tRNA (Met) + 47 L-Phenylalanyl-tRNA(Phe) + 29 L-Prolyl-tRNA(Pro) + 95 L-Seryl-tRNA(Ser) + 50 L-Threonyl-tRNA(Thr) + 2 L-Tryptophanyl-tRNA(Trp) + 74 L-Valyl-tRNA(Val) + 52 L-Aspartyl-tRNA(Asp) + 69 L-Glutamyl-tRNA(Glu) => 3634 H+ + 3634 Phosphate + 1817 ADP + 1817 GDP + 25 tRNA(Tyr) + 65 tRNA(Ala) + 33 tRNA(Arg) + 49 tRNA(Asn) + 11 tRNA(Cys) + 25 tRNA(Gln) + 34 tRNA(Gly) + 17 tRNA(His) + 61 tRNA(Ile) + 96 tRNA(Leu) + 57 tRNA(Lys) + 17 tRNA(Met) + 47 tRNA(Phe) + 29 tRNA(Pro) + 95 tRNA(Ser) + 50 tRNA(Thr) + 2 tRNA(Trp) + 74 tRNA(Val) + 52 tRNA(Asp) + 69 tRNA (Glu) + PAS_chr4_0225_peptide  (cytoplasm)

17191. r_PAS_chr4_0261_peptide_translation
   1530 H2O + 765 ATP + 765 GTP + 19 L-Tyrosyl-tRNA(Tyr) + 19 L-Alanyl-tRNA(Ala) + 20 L-Arginyl-tRNA(Arg) + 27 L-Asparaginyl-tRNA(Asn) + 4 L-Cysteinyl-tRNA(Cys) + 12 L-Glutaminyl-tRNA(Gln) + 16 Glycyl-tRNA(Gly) + 9 L-Histidyl-tRNA(His) + 21 L-Isoleucyl-tRNA(Ile) + 41 L-Leucyl-tRNA(Leu) + 19 L-Lysine-tRNA (Lys) + 10 L-Methionyl-tRNA (Met) + 21 L-Phenylalanyl-tRNA(Phe) + 11 L-Prolyl-tRNA(Pro) + 34 L-Seryl-tRNA(Ser) + 23 L-Threonyl-tRNA(Thr) + 3 L-Tryptophanyl-tRNA(Trp) + 20 L-Valyl-tRNA(Val) + 31 L-Aspartyl-tRNA(Asp) + 22 L-Glutamyl-tRNA(Glu) => 1530 H+ + 1530 Phosphate + 765 ADP + 765 GDP + 19 tRNA(Tyr) + 19 tRNA(Ala) + 20 tRNA(Arg) + 27 tRNA(Asn) + 4 tRNA(Cys) + 12 tRNA(Gln) + 16 tRNA(Gly) + 9 tRNA(His) + 21 tRNA(Ile) + 41 tRNA(Leu) + 19 tRNA(Lys) + 10 tRNA(Met) + 21 tRNA(Phe) + 11 tRNA(Pro) + 34 tRNA(Ser) + 23 tRNA(Thr) + 3 tRNA(Trp) + 20 tRNA(Val) + 31 tRNA(Asp) + 22 tRNA (Glu) + PAS_chr4_0261_peptide  (cytoplasm)

17192. r_PAS_chr4_0297_peptide_translation
   2294 H2O + 1147 ATP + 1147 GTP + 10 L-Tyrosyl-tRNA(Tyr) + 37 L-Alanyl-tRNA(Ala) + 22 L-Arginyl-tRNA(Arg) + 35 L-Asparaginyl-tRNA(Asn) + 4 L-Cysteinyl-tRNA(Cys) + 33 L-Glutaminyl-tRNA(Gln) + 27 Glycyl-tRNA(Gly) + 9 L-Histidyl-tRNA(His) + 31 L-Isoleucyl-tRNA(Ile) + 61 L-Leucyl-tRNA(Leu) + 42 L-Lysine-tRNA (Lys) + 8 L-Methionyl-tRNA (Met) + 24 L-Phenylalanyl-tRNA(Phe) + 27 L-Prolyl-tRNA(Pro) + 59 L-Seryl-tRNA(Ser) + 28 L-Threonyl-tRNA(Thr) + 4 L-Tryptophanyl-tRNA(Trp) + 36 L-Valyl-tRNA(Val) + 39 L-Aspartyl-tRNA(Asp) + 37 L-Glutamyl-tRNA(Glu) => 2294 H+ + 2294 Phosphate + 1147 ADP + 1147 GDP + 10 tRNA(Tyr) + 37 tRNA(Ala) + 22 tRNA(Arg) + 35 tRNA(Asn) + 4 tRNA(Cys) + 33 tRNA(Gln) + 27 tRNA(Gly) + 9 tRNA(His) + 31 tRNA(Ile) + 61 tRNA(Leu) + 42 tRNA(Lys) + 8 tRNA(Met) + 24 tRNA(Phe) + 27 tRNA(Pro) + 59 tRNA(Ser) + 28 tRNA(Thr) + 4 tRNA(Trp) + 36 tRNA(Val) + 39 tRNA(Asp) + 37 tRNA (Glu) + PAS_chr4_0297_peptide  (cytoplasm)

17193. r_PAS_chr4_0322_peptide_translation
   2078 H2O + 1039 ATP + 1039 GTP + 6 L-Tyrosyl-tRNA(Tyr) + 37 L-Alanyl-tRNA(Ala) + 20 L-Arginyl-tRNA(Arg) + 25 L-Asparaginyl-tRNA(Asn) + 4 L-Cysteinyl-tRNA(Cys) + 36 L-Glutaminyl-tRNA(Gln) + 51 Glycyl-tRNA(Gly) + 3 L-Histidyl-tRNA(His) + 31 L-Isoleucyl-tRNA(Ile) + 34 L-Leucyl-tRNA(Leu) + 46 L-Lysine-tRNA (Lys) + 47 L-Methionyl-tRNA (Met) + 21 L-Phenylalanyl-tRNA(Phe) + 14 L-Prolyl-tRNA(Pro) + 33 L-Seryl-tRNA(Ser) + 23 L-Threonyl-tRNA(Thr) + 31 L-Valyl-tRNA(Val) + 26 L-Aspartyl-tRNA(Asp) + 31 L-Glutamyl-tRNA(Glu) => 2078 H+ + 2078 Phosphate + 1039 ADP + 1039 GDP + 6 tRNA(Tyr) + 37 tRNA(Ala) + 20 tRNA(Arg) + 25 tRNA(Asn) + 4 tRNA(Cys) + 36 tRNA(Gln) + 51 tRNA(Gly) + 3 tRNA(His) + 31 tRNA(Ile) + 34 tRNA(Leu) + 46 tRNA(Lys) + 47 tRNA(Met) + 21 tRNA(Phe) + 14 tRNA(Pro) + 33 tRNA(Ser) + 23 tRNA(Thr) + 31 tRNA(Val) + 26 tRNA(Asp) + 31 tRNA (Glu) + PAS_chr4_0322_peptide  (cytoplasm)

17194. r_PAS_chr4_0395_peptide_translation
   2662 H2O + 1331 ATP + 1331 GTP + 21 L-Tyrosyl-tRNA(Tyr) + 46 L-Alanyl-tRNA(Ala) + 14 L-Arginyl-tRNA(Arg) + 23 L-Asparaginyl-tRNA(Asn) + 3 L-Cysteinyl-tRNA(Cys) + 21 L-Glutaminyl-tRNA(Gln) + 29 Glycyl-tRNA(Gly) + 11 L-Histidyl-tRNA(His) + 43 L-Isoleucyl-tRNA(Ile) + 69 L-Leucyl-tRNA(Leu) + 58 L-Lysine-tRNA (Lys) + 5 L-Methionyl-tRNA (Met) + 24 L-Phenylalanyl-tRNA(Phe) + 31 L-Prolyl-tRNA(Pro) + 60 L-Seryl-tRNA(Ser) + 38 L-Threonyl-tRNA(Thr) + 7 L-Tryptophanyl-tRNA(Trp) + 60 L-Valyl-tRNA(Val) + 48 L-Aspartyl-tRNA(Asp) + 54 L-Glutamyl-tRNA(Glu) => 2662 H+ + 2662 Phosphate + 1331 ADP + 1331 GDP + 21 tRNA(Tyr) + 46 tRNA(Ala) + 14 tRNA(Arg) + 23 tRNA(Asn) + 3 tRNA(Cys) + 21 tRNA(Gln) + 29 tRNA(Gly) + 11 tRNA(His) + 43 tRNA(Ile) + 69 tRNA(Leu) + 58 tRNA(Lys) + 5 tRNA(Met) + 24 tRNA(Phe) + 31 tRNA(Pro) + 60 tRNA(Ser) + 38 tRNA(Thr) + 7 tRNA(Trp) + 60 tRNA(Val) + 48 tRNA(Asp) + 54 tRNA (Glu) + PAS_chr4_0395_peptide  (cytoplasm)

17195. r_PAS_chr4_0403_peptide_translation
   798 H2O + 399 ATP + 399 GTP + 10 L-Tyrosyl-tRNA(Tyr) + 8 L-Alanyl-tRNA(Ala) + 7 L-Arginyl-tRNA(Arg) + 8 L-Asparaginyl-tRNA(Asn) + 16 L-Glutaminyl-tRNA(Gln) + 4 Glycyl-tRNA(Gly) + L-Histidyl-tRNA(His) + 16 L-Isoleucyl-tRNA(Ile) + 25 L-Leucyl-tRNA(Leu) + 18 L-Lysine-tRNA (Lys) + 3 L-Methionyl-tRNA (Met) + 11 L-Phenylalanyl-tRNA(Phe) + 10 L-Prolyl-tRNA(Pro) + 17 L-Seryl-tRNA(Ser) + 11 L-Threonyl-tRNA(Thr) + 5 L-Tryptophanyl-tRNA(Trp) + 13 L-Valyl-tRNA(Val) + 8 L-Aspartyl-tRNA(Asp) + 8 L-Glutamyl-tRNA(Glu) => 798 H+ + 798 Phosphate + 399 ADP + 399 GDP + 10 tRNA(Tyr) + 8 tRNA(Ala) + 7 tRNA(Arg) + 8 tRNA(Asn) + 16 tRNA(Gln) + 4 tRNA(Gly) + tRNA(His) + 16 tRNA(Ile) + 25 tRNA(Leu) + 18 tRNA(Lys) + 3 tRNA(Met) + 11 tRNA(Phe) + 10 tRNA(Pro) + 17 tRNA(Ser) + 11 tRNA(Thr) + 5 tRNA(Trp) + 13 tRNA(Val) + 8 tRNA(Asp) + 8 tRNA (Glu) + PAS_chr4_0403_peptide  (cytoplasm)

17196. r_PAS_chr4_0484_peptide_translation
   3574 H2O + 1787 ATP + 1787 GTP + 29 L-Tyrosyl-tRNA(Tyr) + 51 L-Alanyl-tRNA(Ala) + 40 L-Arginyl-tRNA(Arg) + 35 L-Asparaginyl-tRNA(Asn) + 12 L-Cysteinyl-tRNA(Cys) + 48 L-Glutaminyl-tRNA(Gln) + 52 Glycyl-tRNA(Gly) + 22 L-Histidyl-tRNA(His) + 49 L-Isoleucyl-tRNA(Ile) + 100 L-Leucyl-tRNA(Leu) + 41 L-Lysine-tRNA (Lys) + 22 L-Methionyl-tRNA (Met) + 40 L-Phenylalanyl-tRNA(Phe) + 57 L-Prolyl-tRNA(Pro) + 95 L-Seryl-tRNA(Ser) + 51 L-Threonyl-tRNA(Thr) + 3 L-Tryptophanyl-tRNA(Trp) + 62 L-Valyl-tRNA(Val) + 50 L-Aspartyl-tRNA(Asp) + 34 L-Glutamyl-tRNA(Glu) => 3574 H+ + 3574 Phosphate + 1787 ADP + 1787 GDP + 29 tRNA(Tyr) + 51 tRNA(Ala) + 40 tRNA(Arg) + 35 tRNA(Asn) + 12 tRNA(Cys) + 48 tRNA(Gln) + 52 tRNA(Gly) + 22 tRNA(His) + 49 tRNA(Ile) + 100 tRNA(Leu) + 41 tRNA(Lys) + 22 tRNA(Met) + 40 tRNA(Phe) + 57 tRNA(Pro) + 95 tRNA(Ser) + 51 tRNA(Thr) + 3 tRNA(Trp) + 62 tRNA(Val) + 50 tRNA(Asp) + 34 tRNA (Glu) + PAS_chr4_0484_peptide  (cytoplasm)